A KEGG organism pathway
Organism: Brucella ceti TE10759-12 (Prokaryotes > Bacteria > Alphaproteobacteria > Brucella)
Derived from the reference map by orthology, which does not show that the pathway is active here.
Only part of this genome's gene assignments is listed here. (part 2 of 7)

[Reaction sequence 8]
Step 8: LL-2,6-Diaminoheptanedioate <=> meso-2,6-Diaminoheptanedioate (R02735, EC 5.1.1.7). Catalysed by diaminopimelate epimerase: V910_100125.
Step 9: meso-2,6-Diaminoheptanedioate <=> L-Lysine. meso-2,6-Diaminoheptanedioate <=> L-Lysine + CO2 (R00451, EC 4.1.1.20). Catalysed by diaminopimelate decarboxylase: V910_100080.

[Reaction sequence 9]
Step 1: ADP <=> dADP. dADP + Thioredoxin disulfide + H2O <=> Thioredoxin + ADP (R02017, EC 1.17.4.1). Catalysed by ribonucleoside-diphosphate reductase alpha chain: V910_100947, V910_200898; ribonucleoside-diphosphate reductase beta chain: nrdF (V910_200897).
Step 2: dADP <=> dATP. ATP + dADP <=> ADP + dATP (R01137, EC 2.7.4.6). Catalysed by nucleoside-diphosphate kinase: ndk (V910_101281).
Step 3: New starting compound: GDP <=> dGDP. dGDP + Thioredoxin disulfide + H2O <=> GDP + Thioredoxin (R02019, EC 1.17.4.1). Catalysed by ribonucleoside-diphosphate reductase alpha chain: V910_100947, V910_200898; ribonucleoside-diphosphate reductase beta chain: nrdF.
Step 4: dGDP <=> dGTP. ATP + dGDP <=> ADP + dGTP (R01857, EC 2.7.4.6). Catalysed by nucleoside-diphosphate kinase: ndk.
Step 5: New starting compound: CDP <=> dCDP. dCDP + Thioredoxin disulfide + H2O <=> Thioredoxin + CDP (R02024, EC 1.17.4.1). Catalysed by ribonucleoside-diphosphate reductase alpha chain: V910_100947, V910_200898; ribonucleoside-diphosphate reductase beta chain: nrdF.
Step 6: dCDP <=> dCTP. ATP + dCDP <=> ADP + dCTP (R02326, EC 2.7.4.6). Catalysed by nucleoside-diphosphate kinase: ndk.
Step 7: New starting compound: UDP <=> dUDP. dUDP + Thioredoxin disulfide + H2O <=> Thioredoxin + UDP (R02018, EC 1.17.4.1). Catalysed by ribonucleoside-diphosphate reductase alpha chain: V910_100947, V910_200898; ribonucleoside-diphosphate reductase beta chain: nrdF.
Step 8: dUDP <=> dUTP. ATP + dUDP <=> ADP + dUTP (R02331, EC 2.7.4.6). Catalysed by nucleoside-diphosphate kinase: ndk.

[Reaction sequence 10]
Step 1: Oxaloacetate <=> Phosphoenolpyruvate. ATP + Oxaloacetate <=> ADP + Phosphoenolpyruvate + CO2 (R00341, EC 4.1.1.49). Catalysed by phosphoenolpyruvate carboxykinase (ATP): pckA (V910_102052).
Step 2: Phosphoenolpyruvate <=> 2-Phospho-D-glycerate. 2-Phospho-D-glycerate <=> Phosphoenolpyruvate + H2O (R00658, EC 4.2.1.11). Catalysed by enolase 1/2/3: V910_100855.
Step 3: 2-Phospho-D-glycerate <=> 3-Phospho-D-glycerate (R01518, EC 5.4.2.11). Catalysed by 2,3-bisphosphoglycerate-dependent phosphoglycerate mutase: V910_200242.
Step 4: 3-Phospho-D-glycerate <=> 3-Phospho-D-glyceroyl phosphate. ATP + 3-Phospho-D-glycerate <=> ADP + 3-Phospho-D-glyceroyl phosphate (R01512, EC 2.7.2.3). Catalysed by phosphoglycerate kinase: pgk (V910_100300).
Step 5: 3-Phospho-D-glyceroyl phosphate <=> D-Glyceraldehyde 3-phosphate. D-Glyceraldehyde 3-phosphate + Orthophosphate + NAD+ <=> 3-Phospho-D-glyceroyl phosphate + NADH + H+ (R01061, EC 1.2.1.12). Catalysed by glyceraldehyde 3-phosphate dehydrogenase (phosphorylating): V910_100301.
Step 6: D-Glyceraldehyde 3-phosphate <=> Glycerone phosphate (R01015, EC 5.3.1.1). Catalysed by triosephosphate isomerase (TIM): V910_100850.
Step 7: Glycerone phosphate + D-Glyceraldehyde 3-phosphate <=> D-Fructose 1,6-bisphosphate. D-Fructose 1,6-bisphosphate <=> Glycerone phosphate + D-Glyceraldehyde 3-phosphate (R01068, EC 4.1.2.13). Catalysed by fructose-bisphosphate aldolase, class II: V910_200421.
Step 8: D-Fructose 1,6-bisphosphate <=> D-Fructose 6-phosphate. D-Fructose 1,6-bisphosphate + H2O <=> D-Fructose 6-phosphate + Orthophosphate (R00762, EC 3.1.3.11). Catalysed by fructose-1,6-bisphosphatase I: V910_200420; fructose-1,6-bisphosphatase II / sedoheptulose-1,7-bisphosphatase: glpX (V910_100722).

[Reaction sequence 11]
Step 1: GTP <=> Formamidopyrimidine nucleoside triphosphate. Reaction R00428 (V910_100915), as in step 1 of reaction sequence 3.
Step 2: Formamidopyrimidine nucleoside triphosphate <=> 2,5-Diaminopyrimidine nucleoside triphosphate. Reaction R05046 (V910_100915), as in step 2 of reaction sequence 3.
Step 3: 2,5-Diaminopyrimidine nucleoside triphosphate <=> 2,5-Diamino-6-(5'-triphosphoryl-3',4'-trihydroxy-2'-oxopentyl)-amino-4-oxopyrimidine. Reaction R05048 (V910_100915), as in step 3 of reaction sequence 3.
Step 4: 2,5-Diamino-6-(5'-triphosphoryl-3',4'-trihydroxy-2'-oxopentyl)-amino-4-oxopyrimidine <=> 7,8-Dihydroneopterin 3'-triphosphate. Reaction R04639 (V910_100915), as in step 4 of reaction sequence 3.
Step 5: 7,8-Dihydroneopterin 3'-triphosphate <=> 6-Carboxy-5,6,7,8-tetrahydropterin. 7,8-Dihydroneopterin 3'-triphosphate + H2O <=> 6-Carboxy-5,6,7,8-tetrahydropterin + Acetaldehyde + Triphosphate (R09959, EC 4.1.2.50). Catalysed by 6-pyruvoyltetrahydropterin/6-carboxytetrahydropterin synthase: V910_100090.
Step 6: 6-Carboxy-5,6,7,8-tetrahydropterin <=> 7-Carboxy-7-carbaguanine. 6-Carboxy-5,6,7,8-tetrahydropterin <=> 7-Carboxy-7-carbaguanine + Ammonia (R10002, EC 4.3.99.3). Catalysed by 7-carboxy-7-deazaguanine synthase: V910_100089.
Step 7: 7-Carboxy-7-carbaguanine <=> 7-Cyano-7-carbaguanine. 2 ATP + Ammonia + 7-Carboxy-7-carbaguanine <=> 2 AMP + 2 Diphosphate + 7-Cyano-7-carbaguanine (R09978, EC 6.3.4.20). Catalysed by 7-cyano-7-deazaguanine synthase: V910_100091.
Step 8: 7-Cyano-7-carbaguanine <=> 7-Aminomethyl-7-carbaguanine. 7-Aminomethyl-7-carbaguanine + 2 NADP+ <=> 7-Cyano-7-carbaguanine + 2 NADPH + 2 H+ (R07605, EC 1.7.1.13). Catalysed by 7-cyano-7-deazaguanine reductase: V910_100807.

[Reaction sequence 12]
Step 1: Phosphoenolpyruvate + D-Erythrose 4-phosphate <=> 2-Dehydro-3-deoxy-D-arabino-heptonate 7-phosphate. Phosphoenolpyruvate + D-Erythrose 4-phosphate + H2O <=> 2-Dehydro-3-deoxy-D-arabino-heptonate 7-phosphate + Orthophosphate (R01826, EC 2.5.1.54). Catalysed by 3-deoxy-7-phosphoheptulonate synthase: V910_100978.
Step 2: 2-Dehydro-3-deoxy-D-arabino-heptonate 7-phosphate <=> 3-Dehydroquinate. 2-Dehydro-3-deoxy-D-arabino-heptonate 7-phosphate <=> 3-Dehydroquinate + Orthophosphate (R03083, EC 4.2.3.4). Catalysed by 3-dehydroquinate synthase: V910_100040.
Step 3: 3-Dehydroquinate <=> 3-Dehydroshikimate. 3-Dehydroquinate <=> 3-Dehydroshikimate + H2O (R03084, EC 4.2.1.10). Catalysed by 3-dehydroquinate dehydratase II: aroQ (V910_101074).
Step 4: 3-Dehydroshikimate <=> Shikimate. Shikimate + NADP+ <=> 3-Dehydroshikimate + NADPH + H+ (R02413, EC 1.1.1.25). Catalysed by shikimate dehydrogenase: V910_102072.
Step 5: Shikimate <=> Shikimate 3-phosphate. ATP + Shikimate <=> ADP + Shikimate 3-phosphate (R02412, EC 2.7.1.71). Catalysed by shikimate kinase: aroK (V910_100039).
Step 6: Shikimate 3-phosphate <=> 5-O-(1-Carboxyvinyl)-3-phosphoshikimate. Phosphoenolpyruvate + Shikimate 3-phosphate <=> Orthophosphate + 5-O-(1-Carboxyvinyl)-3-phosphoshikimate (R03460, EC 2.5.1.19). Catalysed by 3-phosphoshikimate 1-carboxyvinyltransferase: V910_101939.
Step 7: 5-O-(1-Carboxyvinyl)-3-phosphoshikimate <=> Chorismate. 5-O-(1-Carboxyvinyl)-3-phosphoshikimate <=> Chorismate + Orthophosphate (R01714, EC 4.2.3.5). Catalysed by chorismate synthase: V910_101530.

[Reaction sequence 13]
Step 1: D-Fructose 6-phosphate <=> D-Glucosamine 6-phosphate. L-Glutamine + D-Fructose 6-phosphate <=> L-Glutamate + D-Glucosamine 6-phosphate (R00768, EC 2.6.1.16). Catalysed by glutamine---fructose-6-phosphate transaminase (isomerizing): V910_200380, V910_200671.
Step 2: D-Glucosamine 6-phosphate <=> alpha-D-Glucosamine 1-phosphate. alpha-D-Glucosamine 1-phosphate <=> D-Glucosamine 6-phosphate (R02060, EC 5.4.2.10). Catalysed by phosphoglucosamine mutase: glmM (V910_100336).
Step 3: alpha-D-Glucosamine 1-phosphate <=> N-Acetyl-alpha-D-glucosamine 1-phosphate. Acetyl-CoA + alpha-D-Glucosamine 1-phosphate <=> CoA + N-Acetyl-alpha-D-glucosamine 1-phosphate (R05332, EC 2.3.1.157). Catalysed by bifunctional UDP-N-acetylglucosamine pyrophosphorylase / glucosamine-1-phosphate N-acetyltransferase: glmU (V910_200670).
Step 4: N-Acetyl-alpha-D-glucosamine 1-phosphate <=> UDP-N-acetyl-alpha-D-glucosamine. UTP + N-Acetyl-alpha-D-glucosamine 1-phosphate <=> Diphosphate + UDP-N-acetyl-alpha-D-glucosamine (R00416, EC 2.7.7.23). Catalysed by bifunctional UDP-N-acetylglucosamine pyrophosphorylase / glucosamine-1-phosphate N-acetyltransferase: glmU.
Step 5: UDP-N-acetyl-alpha-D-glucosamine <=> UDP-N-acetyl-3-(1-carboxyvinyl)-D-glucosamine. Phosphoenolpyruvate + UDP-N-acetyl-alpha-D-glucosamine <=> UDP-N-acetyl-3-(1-carboxyvinyl)-D-glucosamine + Orthophosphate (R00660, EC 2.5.1.7). Catalysed by UDP-N-acetylglucosamine 1-carboxyvinyltransferase: V910_101690.
Step 6: UDP-N-acetyl-3-(1-carboxyvinyl)-D-glucosamine <=> UDP-N-acetylmuramate. UDP-N-acetylmuramate + NAD+ <=> UDP-N-acetyl-3-(1-carboxyvinyl)-D-glucosamine + NADH + H+ (R03191, EC 1.3.1.98). Catalysed by UDP-N-acetylmuramate dehydrogenase: V910_100572. Alternatively: UDP-N-acetylmuramate + NADP+ <=> UDP-N-acetyl-3-(1-carboxyvinyl)-D-glucosamine + NADPH + H+ (R03192, EC 1.3.1.98). Catalysed by UDP-N-acetylmuramate dehydrogenase: V910_100572.

[Reaction sequence 14]
Step 1: Uracil <=> 5,6-Dihydrouracil. 5,6-Dihydrouracil + NAD+ <=> Uracil + NADH + H+ (R00977, EC 1.3.1.1). Catalysed by dihydropyrimidine dehydrogenase (NAD+) subunit PreT: V910_101661; dihydropyrimidine dehydrogenase (NAD+) subunit PreA: V910_101662.
Step 2: 5,6-Dihydrouracil <=> 3-Ureidopropionate. 5,6-Dihydrouracil + H2O <=> 3-Ureidopropionate (R02269, EC 3.5.2.2). Catalysed by dihydropyrimidinase: hydA (V910_101666).
Step 3: 3-Ureidopropionate <=> beta-Alanine. 3-Ureidopropionate + H2O <=> beta-Alanine + CO2 + Ammonia (R00905, EC 3.5.1.6). Catalysed by beta-ureidopropionase / N-carbamoyl-L-amino-acid hydrolase: V910_101665.
Step 4: New starting compound: Thymine <=> (R)-5,6-Dihydrothymine. (R)-5,6-Dihydrothymine + NAD+ <=> Thymine + NADH + H+ (R11026, EC 1.3.1.1). Catalysed by dihydropyrimidine dehydrogenase (NAD+) subunit PreT: V910_101661; dihydropyrimidine dehydrogenase (NAD+) subunit PreA: V910_101662.
Step 5: (R)-5,6-Dihydrothymine <=> (R)-3-Ureidoisobutyrate. (R)-5,6-Dihydrothymine + H2O <=> (R)-3-Ureidoisobutyrate (R03055, EC 3.5.2.2). Catalysed by dihydropyrimidinase: hydA.
Step 6: (R)-3-Ureidoisobutyrate <=> (R)-3-Amino-2-methylpropanoate. (R)-3-Ureidoisobutyrate + H2O <=> (R)-3-Amino-2-methylpropanoate + CO2 + Ammonia (R04666, EC 3.5.1.6). Catalysed by beta-ureidopropionase / N-carbamoyl-L-amino-acid hydrolase: V910_101665.

[Reaction sequence 15]
Step 1: Acetyl-CoA + Oxaloacetate <=> Citrate. Reaction R00351 (gltA), as in step 1 of reaction sequence 2.
Step 2: Citrate <=> cis-Aconitate. Reaction R01325 (V910_101877), as in step 2 of reaction sequence 2.
Step 3: cis-Aconitate <=> Isocitrate. Reaction R01900 (V910_101877), as in step 2 of reaction sequence 2.
Step 4: Isocitrate <=> Glyoxylate. Isocitrate <=> Succinate + Glyoxylate (R00479, EC 4.1.3.1). Catalysed by isocitrate/methylisocitrate lyase: V910_100406.
Step 5: Acetyl-CoA + Glyoxylate <=> (S)-Malate. (S)-Malate + CoA <=> Acetyl-CoA + H2O + Glyoxylate (R00472, EC 2.3.3.9). Catalysed by malate synthase: V910_100374.
Step 6: (S)-Malate <=> Oxaloacetate. Reaction R00342 (V910_100128), as in step 10 of reaction sequence 2.

[Reaction sequence 16]
Step 1: L-Aspartate <=> 4-Phospho-L-aspartate. Reaction R00480 (V910_100180), as in step 1 of reaction sequence 8.
Step 2: 4-Phospho-L-aspartate <=> L-Aspartate 4-semialdehyde. Reaction R02291 (V910_200406), as in step 2 of reaction sequence 8.
Step 3: L-Aspartate 4-semialdehyde <=> L-Homoserine. L-Homoserine + NAD+ <=> L-Aspartate 4-semialdehyde + NADH + H+ (R01773, EC 1.1.1.3). Catalysed by homoserine dehydrogenase: V910_100721. Alternatively: L-Homoserine + NADP+ <=> L-Aspartate 4-semialdehyde + NADPH + H+ (R01775, EC 1.1.1.3). Catalysed by homoserine dehydrogenase: V910_100721.
Step 4: L-Homoserine <=> O-Phospho-L-homoserine. ATP + L-Homoserine <=> ADP + O-Phospho-L-homoserine (R01771, EC 2.7.1.39). Catalysed by homoserine kinase type II: V910_101484.
Step 5: O-Phospho-L-homoserine <=> L-Threonine. O-Phospho-L-homoserine + H2O <=> L-Threonine + Orthophosphate (R01466, EC 4.2.3.1). Catalysed by threonine synthase: V910_101476.

[Reaction sequence 17]
Step 1: UDP <=> dUDP. Reaction R02018 (V910_100947, V910_200898, nrdF), as in step 7 of reaction sequence 9.
Step 2: dUDP <=> dUTP. Reaction R02331 (ndk), as in step 8 of reaction sequence 9.
Step 3: dUTP <=> dUMP. dUTP + H2O <=> dUMP + Diphosphate (R02100, EC 3.6.1.23). Catalysed by dUTP diphosphatase: dut (V910_100349).
Step 4: dUMP <=> dTMP. dUMP + 5,10-Methylenetetrahydrofolate <=> Dihydrofolate + dTMP (R02101, EC 2.1.1.45). Catalysed by thymidylate synthase: V910_100602.
Step 5: dTMP <=> dTDP. ATP + dTMP <=> ADP + dTDP (R02094, EC 2.7.4.9). Catalysed by dTMP kinase: V910_100996.
Step 6: dTDP <=> dTTP. ATP + dTDP <=> ADP + dTTP (R02093, EC 2.7.4.6). Catalysed by nucleoside-diphosphate kinase: ndk.

[Reaction sequence 18 (genes listed for only part of it)]
Step 1: AMP <=> IMP. Reaction R00181.
Step 2: IMP <=> Inosine. IMP + H2O <=> Inosine + Orthophosphate (R01126, EC 3.1.3.5). Catalysed by 5'/3'-nucleotidase: surE (V910_101095).
Step 3: From the substrate of step 1: AMP <=> Adenosine. AMP + H2O <=> Adenosine + Orthophosphate (R00183, EC 3.1.3.5). Catalysed by 5'/3'-nucleotidase: surE.
Step 4: Adenosine <=> Inosine. Adenosine + H2O <=> Inosine + Ammonia (R01560, EC 3.5.4.4). Catalysed by purine-nucleoside/S-methyl-5'-thioadenosine phosphorylase / adenosine deaminase: yfiH (V910_100481).
Step 5: Inosine <=> Hypoxanthine. Inosine + Orthophosphate <=> Hypoxanthine + alpha-D-Ribose 1-phosphate (R01863, EC 2.4.2.1). Catalysed by purine-nucleoside/S-methyl-5'-thioadenosine phosphorylase / adenosine deaminase: yfiH.
Step 6: Hypoxanthine <=> Xanthine. Hypoxanthine + NAD+ + H2O <=> Xanthine + NADH + H+ (R01768, EC 1.17.1.4). Catalysed by xanthine dehydrogenase small subunit: V910_101598; xanthine dehydrogenase large subunit: xdhB (V910_101597).
Step 7: Xanthine <=> Urate. Xanthine + NAD+ + H2O <=> Urate + NADH + H+ (R02103, EC 1.17.1.4). Catalysed by xanthine dehydrogenase small subunit: V910_101598; xanthine dehydrogenase large subunit: xdhB.

[Reaction sequence 19]
Step 1: L-Glutamate <=> N-Acetyl-L-glutamate. Acetyl-CoA + L-Glutamate <=> CoA + N-Acetyl-L-glutamate (R00259, EC 2.3.1.1). Catalysed by glutamate N-acetyltransferase / amino-acid N-acetyltransferase: argJ (V910_100116).
Step 2: N-Acetyl-L-glutamate <=> N-Acetyl-L-glutamate 5-phosphate. ATP + N-Acetyl-L-glutamate <=> ADP + N-Acetyl-L-glutamate 5-phosphate (R02649, EC 2.7.2.8). Catalysed by acetylglutamate kinase: V910_200266.
Step 3: N-Acetyl-L-glutamate 5-phosphate <=> N-Acetyl-L-glutamate 5-semialdehyde. N-Acetyl-L-glutamate 5-semialdehyde + Orthophosphate + NADP+ <=> N-Acetyl-L-glutamate 5-phosphate + NADPH + H+ (R03443, EC 1.2.1.38). Catalysed by N-acetyl-gamma-glutamyl-phosphate reductase: V910_101189.
Step 4: N-Acetyl-L-glutamate 5-semialdehyde <=> N-Acetylornithine. N-Acetylornithine + 2-Oxoglutarate <=> N-Acetyl-L-glutamate 5-semialdehyde + L-Glutamate (R02283, EC 2.6.1.11). Catalysed by acetylornithine/N-succinyldiaminopimelate aminotransferase: V910_101643.
Step 5: N-Acetylornithine <=> L-Ornithine. N-Acetylornithine + L-Glutamate <=> L-Ornithine + N-Acetyl-L-glutamate (R02282, EC 2.3.1.35). Catalysed by glutamate N-acetyltransferase / amino-acid N-acetyltransferase: argJ.

[Reaction sequence 20]
Step 1: IMP <=> Xanthosine 5'-phosphate. IMP + NAD+ + H2O <=> Xanthosine 5'-phosphate + NADH + H+ (R01130, EC 1.1.1.205). Catalysed by IMP dehydrogenase: V910_200870.
Step 2: Xanthosine 5'-phosphate <=> GMP. ATP + Xanthosine 5'-phosphate + Ammonia <=> AMP + Diphosphate + GMP (R01230, EC 6.3.5.2). Catalysed by GMP synthase (glutamine-hydrolysing): V910_200861. Alternatively: ATP + Xanthosine 5'-phosphate + L-Glutamine + H2O <=> AMP + Diphosphate + GMP + L-Glutamate (R01231, EC 6.3.5.2). Catalysed by GMP synthase (glutamine-hydrolysing): V910_200861.
Step 3: GMP <=> GDP. ATP + GMP <=> ADP + GDP (R00332, EC 2.7.4.8). Catalysed by guanylate kinase: V910_101496.
Step 4: GDP <=> GTP. ATP + GDP <=> ADP + GTP (R00330, EC 2.7.4.6). Catalysed by nucleoside-diphosphate kinase: ndk.

[Reaction sequence 21]
Step 1: UMP <=> UDP. ATP + UMP <=> ADP + UDP (R00158, EC 2.7.4.22). Catalysed by uridylate kinase: V910_100828.
Step 2: UDP <=> UTP. ATP + UDP <=> ADP + UTP (R00156, EC 2.7.4.6). Catalysed by nucleoside-diphosphate kinase: ndk.
Step 3: UTP <=> CTP. ATP + UTP + Ammonia <=> ADP + Orthophosphate + CTP (R00571, EC 6.3.4.2). Catalysed by CTP synthase: V910_100853. Alternatively: ATP + UTP + L-Glutamine + H2O <=> ADP + Orthophosphate + CTP + L-Glutamate (R00573, EC 6.3.4.2). Catalysed by CTP synthase: V910_100853.
Step 4: CTP <=> CDP. ATP + CDP <=> ADP + CTP (R00570, EC 2.7.4.6). Catalysed by nucleoside-diphosphate kinase: ndk.

[Reaction sequence 22]
Step 1: D-Glucuronate <=> D-Fructuronate (R01482, EC 5.3.1.12). Catalysed by glucuronate isomerase: uxaC (V910_200474).
Step 2: D-Fructuronate <=> D-Mannonate. D-Mannonate + NAD+ <=> D-Fructuronate + NADH + H+ (R02454, EC 1.1.1.57). Catalysed by fructuronate reductase: V910_200475.
Step 3: D-Mannonate <=> 2-Dehydro-3-deoxy-D-gluconate. D-Mannonate <=> 2-Dehydro-3-deoxy-D-gluconate + H2O (R05606, EC 4.2.1.8). Catalysed by mannonate dehydratase: V910_200472.
Step 4: 2-Dehydro-3-deoxy-D-gluconate <=> 2-Dehydro-3-deoxy-6-phospho-D-gluconate. ATP + 2-Dehydro-3-deoxy-D-gluconate <=> ADP + 2-Dehydro-3-deoxy-6-phospho-D-gluconate (R01541, EC 2.7.1.45). Catalysed by 2-dehydro-3-deoxygluconokinase: V910_101121.
Step 5: 2-Dehydro-3-deoxy-6-phospho-D-gluconate <=> Pyruvate + D-Glyceraldehyde 3-phosphate. 2-Dehydro-3-deoxy-6-phospho-D-gluconate <=> D-Glyceraldehyde 3-phosphate + Pyruvate (R05605, EC 4.1.2.14). Catalysed by 2-dehydro-3-deoxyphosphogluconate aldolase / (4S)-4-hydroxy-2-oxoglutarate aldolase: V910_200009.

[Reaction sequence 23]
Step 1: L-Histidine <=> Urocanate. L-Histidine <=> Urocanate + Ammonia (R01168, EC 4.3.1.3). Catalysed by histidine ammonia-lyase: V910_200362.
Step 2: Urocanate <=> 4-Imidazolone-5-propanoate. 4-Imidazolone-5-propanoate <=> Urocanate + H2O (R02914, EC 4.2.1.49). Catalysed by urocanate hydratase: V910_200360.
Step 3: 4-Imidazolone-5-propanoate <=> N-Formimino-L-glutamate. 4-Imidazolone-5-propanoate + H2O <=> N-Formimino-L-glutamate (R02288, EC 3.5.2.7). Catalysed by imidazolonepropionase: V910_200363.
Step 4: N-Formimino-L-glutamate <=> N-Formyl-L-glutamate. N-Formimino-L-glutamate + H2O <=> N-Formyl-L-glutamate + Ammonia (R02286, EC 3.5.3.13). Catalysed by formimidoylglutamate deiminase: V910_200364.
Step 5: N-Formyl-L-glutamate <=> L-Glutamate. N-Formyl-L-glutamate + H2O <=> Formate + L-Glutamate (R00525, EC 3.5.1.68). Catalysed by N-formylglutamate deformylase: V910_200361.

[Reaction sequence 24]
Step 1: Pantothenate <=> D-4'-Phosphopantothenate. ATP + Pantothenate <=> ADP + D-4'-Phosphopantothenate (R03018, EC 2.7.1.33). Catalysed by type I pantothenate kinase: V910_102054.
Step 2: D-4'-Phosphopantothenate <=> (R)-4'-Phosphopantothenoyl-L-cysteine. CTP + D-4'-Phosphopantothenate + L-Cysteine <=> CMP + Diphosphate + (R)-4'-Phosphopantothenoyl-L-cysteine (R04231, EC 6.3.2.5). Catalysed by phosphopantothenoylcysteine decarboxylase / phosphopantothenate---cysteine ligase: V910_200230.
Step 3: (R)-4'-Phosphopantothenoyl-L-cysteine <=> Pantetheine 4'-phosphate. (R)-4'-Phosphopantothenoyl-L-cysteine <=> Pantetheine 4'-phosphate + CO2 (R03269, EC 4.1.1.36). Catalysed by phosphopantothenoylcysteine decarboxylase / phosphopantothenate---cysteine ligase: V910_200230.
Step 4: Pantetheine 4'-phosphate <=> Dephospho-CoA. ATP + Pantetheine 4'-phosphate <=> Diphosphate + Dephospho-CoA (R03035, EC 2.7.7.3). Catalysed by pantetheine-phosphate adenylyltransferase: V910_100892.
Step 5: Dephospho-CoA <=> CoA. ATP + Dephospho-CoA <=> ADP + CoA (R00130, EC 2.7.1.24). Catalysed by dephospho-CoA kinase: V910_102071.

[Reaction sequence 25]
Step 1: Pimeloyl-[acyl-carrier protein] <=> 8-Amino-7-oxononanoate. Pimeloyl-[acyl-carrier protein] + L-Alanine <=> 8-Amino-7-oxononanoate + Acyl-carrier protein + CO2 (R10124, EC 2.3.1.47). Catalysed by 8-amino-7-oxononanoate synthase: V910_200753.
Step 2: New starting compound: Pimeloyl-CoA <=> 8-Amino-7-oxononanoate. Pimeloyl-CoA + L-Alanine <=> 8-Amino-7-oxononanoate + CoA + CO2 (R03210, EC 2.3.1.47). Catalysed by 8-amino-7-oxononanoate synthase: V910_200753.
Step 3: 8-Amino-7-oxononanoate <=> 7,8-Diaminononanoate. S-Adenosyl-L-methionine + 8-Amino-7-oxononanoate <=> S-Adenosyl-4-methylthio-2-oxobutanoate + 7,8-Diaminononanoate (R03231, EC 2.6.1.62). Catalysed by adenosylmethionine---8-amino-7-oxononanoate aminotransferase: V910_200755.
Step 4: 7,8-Diaminononanoate <=> Dethiobiotin. ATP + 7,8-Diaminononanoate + CO2 <=> ADP + Orthophosphate + Dethiobiotin (R03182, EC 6.3.3.3). Catalysed by dethiobiotin synthetase: V910_200754.
Step 5: Dethiobiotin <=> Biotin. Dethiobiotin + Sulfur donor + 2 S-Adenosyl-L-methionine + 2 e- + 2 H+ <=> Biotin + 2 L-Methionine + 2 5'-Deoxyadenosine (R01078, EC 2.8.1.6). Catalysed by biotin synthase: V910_200752.

[Reaction sequence 26]
Step 1: GTP <=> (8S)-3',8-Cyclo-7,8-dihydroguanosine 5'-triphosphate. GTP + S-Adenosyl-L-methionine + Reduced acceptor <=> (8S)-3',8-Cyclo-7,8-dihydroguanosine 5'-triphosphate + 5'-Deoxyadenosine + L-Methionine + Acceptor (R09394, EC 4.1.99.22). Catalysed by GTP 3',8-cyclase: V910_101032.
Step 2: (8S)-3',8-Cyclo-7,8-dihydroguanosine 5'-triphosphate <=> Precursor Z. (8S)-3',8-Cyclo-7,8-dihydroguanosine 5'-triphosphate + H2O <=> Precursor Z + Diphosphate (R11372, EC 4.6.1.17). Catalysed by cyclic pyranopterin monophosphate synthase: V910_100846.
Step 3: Precursor Z <=> Molybdopterin. Precursor Z + 2 Thiocarboxy-[sulfur-carrier protein] <=> Molybdopterin + 2 Sulfur-carrier protein (R09395, EC 2.8.1.12). Catalysed by molybdopterin synthase catalytic subunit: V910_101277.
Step 4: Molybdopterin <=> Adenylated molybdopterin. ATP + Molybdopterin <=> Diphosphate + Adenylated molybdopterin (R09726, EC 2.7.7.75). Catalysed by molybdopterin adenylyltransferase: V910_200750.
Step 5: Adenylated molybdopterin <=> Molybdoenzyme molybdenum cofactor. Adenylated molybdopterin + Molybdate <=> Molybdoenzyme molybdenum cofactor + AMP + H2O (R09735, EC 2.10.1.1). Catalysed by molybdopterin molybdotransferase: V910_100845.

[Reaction sequence 27]
Step 1: D-Fructose 6-phosphate <=> D-Mannose 6-phosphate. D-Mannose 6-phosphate <=> D-Fructose 6-phosphate (R00772, EC 5.3.1.8). Catalysed by mannose-1-phosphate guanylyltransferase / mannose-6-phosphate isomerase: V910_200874; mannose-6-phosphate isomerase: V910_101424.
Step 2: D-Mannose 6-phosphate <=> D-Mannose 1-phosphate (R01818, EC 5.4.2.8). Catalysed by phosphomannomutase: V910_101426, V910_200873.
Step 3: D-Mannose 1-phosphate <=> GDP-mannose. GTP + D-Mannose 1-phosphate <=> Diphosphate + GDP-mannose (R00885, EC 2.7.7.13). Catalysed by mannose-1-phosphate guanylyltransferase: V910_101425; mannose-1-phosphate guanylyltransferase / mannose-6-phosphate isomerase: V910_200874.
Step 4: GDP-mannose <=> GDP-4-dehydro-6-deoxy-D-mannose. GDP-mannose <=> GDP-4-dehydro-6-deoxy-D-mannose + H2O (R00888, EC 4.2.1.47). Catalysed by GDPmannose 4,6-dehydratase: V910_101438, gmd (V910_200819).
Step 5: GDP-4-dehydro-6-deoxy-D-mannose <=> GDP-4-amino-4,6-dideoxy-alpha-D-mannose. GDP-4-amino-4,6-dideoxy-alpha-D-mannose + 2-Oxoglutarate <=> GDP-4-dehydro-6-deoxy-D-mannose + L-Glutamate (R10460, EC 2.6.1.102). Catalysed by perosamine synthetase: V910_101439.

[Reaction sequence 28]
Step 1: L-Glutamate <=> 4-Aminobutanoate. L-Glutamate <=> 4-Aminobutanoate + CO2 (R00261, EC 4.1.1.15). Catalysed by glutamate decarboxylase: gadB (V910_200881).
Step 2: 4-Aminobutanoate <=> Succinate semialdehyde. 4-Aminobutanoate + Pyruvate <=> Succinate semialdehyde + L-Alanine (R10178, EC 2.6.1.96). Catalysed by 4-aminobutyrate---pyruvate transaminase: V910_101783.
Step 3: Succinate semialdehyde <=> Succinate. Succinate semialdehyde + NAD+ + H2O <=> Succinate + NADH + H+ (R00713, EC 1.2.1.16). Catalysed by succinate-semialdehyde dehydrogenase / glutarate-semialdehyde dehydrogenase: V910_100380, V910_200219, V910_200841. Alternatively: Succinate semialdehyde + NADP+ + H2O <=> Succinate + NADPH + H+ (R00714, EC 1.2.1.16, 1.2.1.79). Catalysed by succinate-semialdehyde dehydrogenase / glutarate-semialdehyde dehydrogenase: V910_100380, V910_200219, V910_200841.

[Reaction sequence 29]
Step 1: IMP <=> N6-(1,2-Dicarboxyethyl)-AMP. GTP + IMP + L-Aspartate <=> GDP + Orthophosphate + N6-(1,2-Dicarboxyethyl)-AMP (R01135, EC 6.3.4.4). Catalysed by adenylosuccinate synthase: purA (V910_100342).
Step 2: N6-(1,2-Dicarboxyethyl)-AMP <=> AMP. N6-(1,2-Dicarboxyethyl)-AMP <=> Fumarate + AMP (R01083, EC 4.3.2.2). Catalysed by adenylosuccinate lyase: V910_101130.
Step 3: AMP <=> ADP. ATP + AMP <=> 2 ADP (R00127, EC 2.7.4.3). Catalysed by adenylate kinase: V910_100781, V910_101249.
Step 4: ADP <=> ATP. ATP + NDP <=> ADP + Nucleoside triphosphate (R00331, EC 2.7.4.6). Catalysed by nucleoside-diphosphate kinase: ndk.

[Reaction sequence 30]
Step 1: Glycine + Lipoylprotein <=> [Protein]-S8-aminomethyldihydrolipoyllysine + CO2 (R03425, EC 1.4.4.2). Catalysed by glycine cleavage system P protein (glycine dehydrogenase): V910_200544.
Step 2: [Protein]-S8-aminomethyldihydrolipoyllysine + Tetrahydrofolate <=> Dihydrolipoylprotein + 5,10-Methylenetetrahydrofolate + Ammonia (R04125, EC 2.1.2.10). Catalysed by glycine cleavage system T protein (aminomethyltransferase): V910_200542.
Step 3: Dihydrolipoylprotein <=> Lipoylprotein. Dihydrolipoylprotein + NAD+ <=> Lipoylprotein + NADH + H+ (R03815, EC 1.8.1.4). Catalysed by dihydrolipoyl dehydrogenase: V910_100136, lpdA-2, lpdA.
Step 4: From the substrate of step 2: Glycine + Tetrahydrofolate <=> Ammonia + 5,10-Methylenetetrahydrofolate. Glycine + Tetrahydrofolate + NAD+ <=> 5,10-Methylenetetrahydrofolate + Ammonia + CO2 + NADH + H+ (R01221, EC 1.4.1.27). Catalysed by glycine cleavage system P protein (glycine dehydrogenase): V910_200544; dihydrolipoyl dehydrogenase: V910_100136, lpdA-2, lpdA; glycine cleavage system T protein (aminomethyltransferase): V910_200542; glycine cleavage system H protein: gcvH (V910_200543).

[Reaction sequence 31]
Step 1: 3-Methyl-2-oxobutanoic acid + Acetyl-CoA <=> alpha-Isopropylmalate. alpha-Isopropylmalate + CoA <=> Acetyl-CoA + 3-Methyl-2-oxobutanoic acid + H2O (R01213, EC 2.3.3.13). Catalysed by 2-isopropylmalate synthase: V910_100445, V910_101295.
Step 2: alpha-Isopropylmalate => (2R,3S)-3-Isopropylmalate. alpha-Isopropylmalate <=> 2-Isopropylmaleate + H2O (R03968, EC 4.2.1.33). Catalysed by 3-isopropylmalate/(R)-2-methylmalate dehydratase large subunit: V910_100149; 3-isopropylmalate/(R)-2-methylmalate dehydratase small subunit: leuD (V910_200410). Then: (2R,3S)-3-Isopropylmalate <=> 2-Isopropylmaleate + H2O (R04001, EC 4.2.1.33). Catalysed by 3-isopropylmalate/(R)-2-methylmalate dehydratase large subunit: V910_100149; 3-isopropylmalate/(R)-2-methylmalate dehydratase small subunit: leuD.
Step 3: (2R,3S)-3-Isopropylmalate <=> 4-Methyl-2-oxopentanoate. (2R,3S)-3-Isopropylmalate + NAD+ <=> (2S)-2-Isopropyl-3-oxosuccinate + NADH + H+ (R04426, EC 1.1.1.85). Catalysed by 3-isopropylmalate dehydrogenase: V910_200403. Then: 4-Methyl-2-oxopentanoate + CO2 <=> (2S)-2-Isopropyl-3-oxosuccinate (R01652). Non-enzymatic.

[Reaction sequence 32]
Step 1: Octanoyl-[acp] <=> [Lipoyl-carrier protein E2]-N6-octanoyl-L-lysine. Octanoyl-[acp] + Lipoyl-carrier protein E2 <=> [Lipoyl-carrier protein E2]-N6-octanoyl-L-lysine + Acyl-carrier protein (R12427, EC 2.3.1.181). Catalysed by lipoyl(octanoyl) transferase: V910_200663.
Step 2: [Lipoyl-carrier protein E2]-N6-octanoyl-L-lysine <=> Enzyme N6-(dihydrolipoyl)lysine. [Lipoyl-carrier protein E2]-N6-octanoyl-L-lysine + [Fe-S] cluster scaffold protein carrying a [4Fe-4S]2+ cluster + 2 S-Adenosyl-L-methionine + 2 Reduced [2Fe-2S] ferredoxin + 8 H+ <=> Enzyme N6-(dihydrolipoyl)lysine + [Fe-S] cluster scaffold protein + 2 Hydrogen sulfide + 4 Fe2+ + 2 L-Methionine + 2 5'-Deoxyadenosine + 2 Oxidized [2Fe-2S] ferredoxin (R12423, EC 2.8.1.8). Catalysed by lipoyl synthase: V910_100862.
Step 3: From the substrate of step 1: Octanoyl-[acp] <=> [Glycine cleavage system H]-N6-octanoyl-L-lysine. Octanoyl-[acp] + Glycine cleavage system H <=> [Glycine cleavage system H]-N6-octanoyl-L-lysine + Acyl-carrier protein (R12428, EC 2.3.1.181). Catalysed by lipoyl(octanoyl) transferase: V910_200663.
Step 4: [Glycine cleavage system H]-N6-octanoyl-L-lysine <=> Dihydrolipoylprotein. [Glycine cleavage system H]-N6-octanoyl-L-lysine + [Fe-S] cluster scaffold protein carrying a [4Fe-4S]2+ cluster + 2 S-Adenosyl-L-methionine + 2 Reduced [2Fe-2S] ferredoxin + 8 H+ <=> Dihydrolipoylprotein + [Fe-S] cluster scaffold protein + 2 Hydrogen sulfide + 4 Fe2+ + 2 L-Methionine + 2 5'-Deoxyadenosine + 2 Oxidized [2Fe-2S] ferredoxin (R12424, EC 2.8.1.8). Catalysed by lipoyl synthase: V910_100862.

[Reaction sequence 33]
Step 1: GMP <=> Guanosine. GMP + H2O <=> Guanosine + Orthophosphate (R01227, EC 3.1.3.5). Catalysed by 5'/3'-nucleotidase: surE.
Step 2: Guanosine <=> Guanine. Guanosine + Orthophosphate <=> Guanine + alpha-D-Ribose 1-phosphate (R02147, EC 2.4.2.1). Catalysed by purine-nucleoside/S-methyl-5'-thioadenosine phosphorylase / adenosine deaminase: yfiH.
Step 3: Guanine <=> Xanthine. Guanine + H2O <=> Xanthine + Ammonia (R01676, EC 3.5.4.3). Catalysed by guanine deaminase: V910_101593.
Step 4: Xanthine <=> Urate. Reaction R02103 (V910_101598, xdhB), as in step 7 of reaction sequence 18.

[Reaction sequence 34]
Step 1: 3-Phospho-D-glycerate <=> 3-Phosphonooxypyruvate. 3-Phospho-D-glycerate + NAD+ <=> 3-Phosphonooxypyruvate + NADH + H+ (R01513, EC 1.1.1.95). Catalysed by D-3-phosphoglycerate dehydrogenase / 2-oxoglutarate reductase: V910_100340, V910_200787.
Step 2: 3-Phosphonooxypyruvate <=> O-Phospho-L-serine. O-Phospho-L-serine + 2-Oxoglutarate <=> 3-Phosphonooxypyruvate + L-Glutamate (R04173, EC 2.6.1.52). Catalysed by phosphoserine aminotransferase: V910_100339.
Step 3: O-Phospho-L-serine <=> L-Serine. O-Phospho-L-serine + H2O <=> L-Serine + Orthophosphate (R00582, EC 3.1.3.3). Catalysed by phosphoserine phosphatase: V910_100609.

[Reaction sequence 35]
Step 1: L-Glutamate <=> L-Glutamyl 5-phosphate. ATP + L-Glutamate <=> ADP + L-Glutamyl 5-phosphate (R00239, EC 2.7.2.11). Catalysed by glutamate 5-kinase: V910_100201.
Step 2: L-Glutamyl 5-phosphate <=> L-Glutamate 5-semialdehyde. L-Glutamate 5-semialdehyde + Orthophosphate + NADP+ <=> L-Glutamyl 5-phosphate + NADPH + H+ (R03313, EC 1.2.1.41). Catalysed by glutamate-5-semialdehyde dehydrogenase: proA (V910_100202).
Step 3: L-Glutamate 5-semialdehyde <=> (S)-1-Pyrroline-5-carboxylate. L-Glutamate 5-semialdehyde <=> (S)-1-Pyrroline-5-carboxylate + H2O (R03314). Non-enzymatic.
Step 4: (S)-1-Pyrroline-5-carboxylate <=> L-Proline. L-Proline + NADP+ <=> (S)-1-Pyrroline-5-carboxylate + NADPH + H+ (R01251, EC 1.5.1.2). Catalysed by pyrroline-5-carboxylate reductase: V910_200503.

[Reaction sequence 36]
Step 1: Propanoyl-CoA <=> (S)-Methylmalonyl-CoA. ATP + Propanoyl-CoA + HCO3- <=> ADP + Orthophosphate + (S)-Methylmalonyl-CoA (R01859, EC 6.4.1.3). Catalysed by propionyl-CoA carboxylase alpha subunit: V910_100802; propionyl-CoA carboxylase beta subunit: ppcB (V910_100803).
Step 2: (S)-Methylmalonyl-CoA <=> (R)-Methylmalonyl-CoA. (R)-Methylmalonyl-CoA <=> (S)-Methylmalonyl-CoA (R02765, EC 5.1.99.1). Catalysed by methylmalonyl-CoA/ethylmalonyl-CoA epimerase: V910_101157.

The pathway described above: Metabolic pathways - Brucella ceti TE10759-12
KEGG pathway bcet01100
